A KEGG organism pathway
Organism: Streptomyces sp. ICC1 (Prokaryotes > Bacteria > Actinomycetota > Streptomyces)
Derived from the reference map by orthology, which does not show that the pathway is active here.
Only part of this genome's gene assignments is listed here.

## Genes
  DRB96_23590: sulfurtransferase [K01011; EC 2.8.1.1, 2.8.1.2]
  thiS (DRB96_01095): sulfur carrier protein [K03154]
  moaC (DRB96_24210): cyclic pyranopterin monophosphate synthase [K03637; EC 4.6.1.17]
  DRB96_29315: adenylyltransferase/sulfurtransferase MoeZ [K21147; EC 2.7.7.80, 2.7.7.-, 2.8.1.11, 2.8.1.-]

The pathway described above: Sulfur relay system - Streptomyces sp. ICC1
KEGG pathway stii04122
Class: Genetic Information Processing > Folding, sorting and degradation
